. (ModelSEED/MicrobiomeNotebooks): Pentose and glucuronate interconversions
Organism: Blautia hansenii DSM 20583
10 reactions and 9 genes.
The model file names no subsystems; reactions are grouped by the subsystem or pathway that their identifiers have in BiGG, VMH, KEGG or MetaCyc, so a group may be only a fragment of its pathway.

1. ATP:D-xylulose 5-phosphotransferase (rxn01199_c0), EC 2.7.1.17
   ATP + D-Lyxulose → ADP + H+ + D-Xylulose5-phosphate  (cytosol)
   Genes: KPMKPI_04215 or KPMKPI_10850

2. 5-Dehydro-4-deoxy-D-glucuronate ketol-isomerase (rxn03043_c0), EC 5.3.1.17
   5-Dehydro-4-deoxy-D-glucuronate ⇌ 2,5-Diketo-3-deoxy-D-gluconate  (cytosol)
   Genes: KPMKPI_02070

3. 2-Dehydro-3-deoxy-D-gluconate:NAD+ 5-oxidoreductase (rxn01124_c0), EC 1.1.1.125, 1.1.1.127
   NAD + 2-keto-3-deoxygluconate ⇌ NADH + H+ + 2,5-Diketo-3-deoxy-D-gluconate  (cytosol)
   Genes: KPMKPI_02075 or KPMKPI_06130

4. D-Galacturonate aldose-ketose-isomerase (rxn01457_c0), EC 5.3.1.12
   D-Galacturonate ⇌ D-Tagaturonate  (cytosol)
   Genes: KPMKPI_05705

5. D-Galacturonate aldose-ketose-isomerase (rxn15293_c0), EC 5.3.1.12
   galacturonate ⇌ D-Tagaturonate  (cytosol)
   Genes: KPMKPI_05705

6. D-Mannonate:NAD+ 5-oxidoreductase (rxn01775_c0), EC 1.1.1.57
   NAD + D-Mannonate ⇌ NADH + H+ + D-Fructuronate  (cytosol)
   Genes: KPMKPI_11460

7. D-glucuronate aldose-ketose-isomerase (rxn01080_c0), EC 5.3.1.12
   Glucuronate ⇌ D-Fructuronate  (cytosol)
   Genes: KPMKPI_05705

8. L-Arabitol:NADP+ 1-oxidoreductase (rxn01291_c0), EC 1.1.1.21
   NADP + L-Lyxitol ⇌ NADPH + H+ + L-Arabinose  (cytosol)
   Genes: KPMKPI_07910

9. D-mannonate hydro-lyase (rxn03885_c0), EC 4.2.1.8
   D-Mannonate → H2O + 2-keto-3-deoxygluconate  (cytosol)
   Genes: KPMKPI_11455

10. UDP-glucose:NAD+ 6-oxidoreductase (rxn00211_c0), EC 1.1.1.22
   H2O + 2 NAD + UDP-glucose → 2 NADH + 3 H+ + UDPglucuronate  (cytosol)